Sphingolipid metabolism in Escherichia coli 99 0815
Subsystem of AGORA2 Escherichia coli 99 0815, a genome-scale metabolic model of Escherichia coli 99 0815, version 2.01. It holds 13 reactions and 8 genes.

1. N-Acetyl-D-galactosaminyl-(N-acetylneuraminyl)-D-galactosyl-D-glucosylceramide Hydrolase (AGAGGCERH)
   N-Acetyl-D-galactosaminyl-1,4-beta-N-acetylneuraminyl-2,3-alpha-D- galactosyl-1,4-beta-D-glucosylceramide + H2O <=> N-acetylneuraminate + GA2  (cytosol)
   Genes: WP_000871478.1

2. (N-Acetylneuraminyl)-D-galactosyl-D-glucosylceramide hydrolase (DGALGCH)
   beta-D-Galactosyl-1,4-beta-D-glucosylceramide + N-acetylneuraminate <=> alpha-N-acetylneuraminosyl-(2->3)-beta-D-galactosyl-(1->4)-beta-D-glucosylceramide(1-) + H2O  (cytosol)
   Genes: WP_000871478.1

3. beta-D-Galactosyl-1,4-beta-D-glucosylceramide galactohydrolase (BGBGCGH)
   beta-D-Galactosyl-1,4-beta-D-glucosylceramide + H2O <=> D-Galactose + D-glucosyl-N-acylsphingosine  (cytosol)
   Genes: BC13_RS21850 or WP_000177947.1

4. beta-D-Galactosyl-1,4-beta-D-glucosylceramide galactohydrolase (BGSLGCGH)
   beta-D-Galactosyl-1,4-beta-D-glucosylceramide + H2O <=> beta D-Galactose + D-glucosyl-N-acylsphingosine  (cytosol)
   Genes: WP_000177947.1 or BC13_RS21850

5. Phosphatidate Phosphatase (HMR_0767), EC 3.1.3.4
   ceramide 1-phosphate(2-) + H2O => N-acylsphingosine + phosphate  (cytosol)
   Genes: WP_001302045.1

6. Sphingomyelin Synthase (Homo Sapiens) (SMS)
   N-acylsphingosine + Phosphatidylcholine => diglyceride + sphingomyelin betaine  (cytosol)
   Genes: WP_000461646.1

7. Sphingomyelin Phosphodiesterase (HMR_0795), EC 3.1.4.12
   H2O + sphingomyelin betaine => choline phosphate(1-) + N-acylsphingosine + H+  (cytosol)
   Genes: BC13_RS00385

8. S-Adenosyl-L-Methionine:Phosphodimethylethanolamine N-Methyltransferase (r0789), EC 2.1.1.103
   Phosphodimethylethanolamine + S-Adenosyl-L-methionine <=> S-Adenosyl-L-homocysteine + choline phosphate(1-)  (cytosol)
   Genes: WP_000139117.1

9. S-Adenosyl-L-Methionine:Methylethanolamine Phosphate N-Methyltransferase (r0788), EC 2.1.1.103
   N-methylethanolaminium phosphate(1-) + S-Adenosyl-L-methionine <=> Phosphodimethylethanolamine + S-Adenosyl-L-homocysteine + 2 H+  (cytosol)
   Genes: WP_000139117.1

10. Phosphatidate Phosphatase (HMR_0775), EC 3.1.3.4
   H2O + sphingosine 1-phosphate(1-) => phosphate + sphingosine(1+)  (cytosol)
   Genes: WP_001302045.1

11. Sialidase, Cytosol (Neu2) (NEU21)
   N-acetylneuraminosyl-D-galactosyl-N-acetyl-D-galactosaminyl-(N-acetylneuraminosyl)-D-galactosyl-D-glucosylceramide dianion + H2O => N-acetylneuraminate + ganglioside GM1  (cytosol)
   Genes: WP_000871478.1

12. Serine C-Palmitoyltransferase (SERPT), EC 2.3.1.50
   H+ + Palmitoyl-CoA (n-C16:0CoA) + L-serine => (2S)-1-hydroxy-3-oxooctadecan-2-aminium + CO2 + CoA  (cytosol)
   Genes: WP_000184851.1

13. 3-Sn-Phosphatidate Phosphohydrolase Sphingolipid Metabolism (r0787), EC 3.1.3.4
   H2O + (2S,3R)-2-azaniumyl-3-hydroxyoctadecyl phosphate => phosphate + sphinganine(1+)  (cytosol)
   Genes: WP_001302045.1

Genes: WP_000871478.1, BC13_RS21850, WP_000177947.1, WP_001302045.1, BC13_RS00385, WP_000184851.1, WP_000461646.1, WP_000139117.1